# Butanoate metabolism - Thermaerobacter sp. PB12/4term
KEGG pathway thep00650
Organism: Thermaerobacter sp. PB12/4term (Prokaryotes > Bacteria > Clostridia > Thermaerobacter)
Genes are placed on KEGG's reference pathway by orthology. The organism may not use every step.
Class: Metabolism > Carbohydrate metabolism

## Reactions
Acetyl-CoA <=> Acetoacetyl-CoA. 2 Acetyl-CoA <=> CoA + Acetoacetyl-CoA (R00238, EC 2.3.1.9). Catalysed by acetyl-CoA C-acetyltransferase: DYI95_009140, DYI95_001205.
(S)-3-Hydroxy-3-methylglutaryl-CoA => Acetoacetate + Acetyl-CoA. (S)-3-Hydroxy-3-methylglutaryl-CoA <=> Acetyl-CoA + Acetoacetate (R01360, EC 4.1.3.4). Catalysed by hydroxymethylglutaryl-CoA lyase: DYI95_005215.
4-Aminobutanoate <=> Succinate semialdehyde. 4-Aminobutanoate + 2-Oxoglutarate <=> Succinate semialdehyde + L-Glutamate (R01648, EC 2.6.1.19). Catalysed by 4-aminobutyrate aminotransferase / (S)-3-amino-2-methylpropionate transaminase / 5-aminovalerate transaminase: gabT (DYI95_011695).
Acetoacetate => Acetoacetyl-CoA. ATP + Acetoacetate + CoA <=> AMP + Diphosphate + Acetoacetyl-CoA (R01357, EC 6.2.1.16). Catalysed by acetoacetyl-CoA synthetase: DYI95_009945.
Succinate <=> Fumarate. Quinone + Succinate <=> Hydroquinone + Fumarate (R02164, EC 1.3.5.1). Catalysed by succinate dehydrogenase flavoprotein subunit: DYI95_000395; succinate dehydrogenase iron-sulfur subunit: DYI95_000400; succinate dehydrogenase cytochrome b subunit: sdhC (DYI95_000385); succinate dehydrogenase membrane anchor subunit: DYI95_000390.
(R)-Malate <=> Pyruvate. (R)-Malate + NAD+ <=> Pyruvate + CO2 + NADH + H+ (R00215, EC 1.1.1.83). Catalysed by tartrate dehydrogenase/decarboxylase / D-malate dehydrogenase: DYI95_008970.
Pyruvate => (S)-2-Acetolactate. (S)-2-Acetolactate + CO2 <=> 2 Pyruvate (R00226, EC 2.2.1.6). Catalysed by acetolactate synthase I/II/III large subunit: DYI95_008900; acetolactate synthase I/III small subunit: ilvN (DYI95_008865).
Pyruvate => Acetyl-CoA. 2 Reduced ferredoxin + Acetyl-CoA + CO2 + 2 H+ <=> 2 Oxidized ferredoxin + Pyruvate + CoA (R01196, EC 1.2.7.11). Catalysed by 2-oxoglutarate/2-oxoacid ferredoxin oxidoreductase subunit alpha: DYI95_006805, DYI95_007180, DYI95_007450; 2-oxoglutarate/2-oxoacid ferredoxin oxidoreductase subunit beta: DYI95_006810, DYI95_007175, DYI95_007455.
Butanoyl-CoA => Crotonoyl-CoA. Butanoyl-CoA + FAD <=> FADH2 + Crotonoyl-CoA (R01175, EC 1.3.8.1). Catalysed by butyryl-CoA dehydrogenase: DYI95_006245.
Crotonoyl-CoA <=> (S)-3-Hydroxybutanoyl-CoA. (S)-3-Hydroxybutanoyl-CoA <=> Crotonoyl-CoA + H2O (R03026, EC 4.2.1.150, 4.2.1.17). Catalysed by enoyl-CoA hydratase: DYI95_007015; short-chain-enoyl-CoA hydratase: DYI95_002365.
(S)-3-Hydroxybutanoyl-CoA <=> Acetoacetyl-CoA. (S)-3-Hydroxybutanoyl-CoA + NAD+ <=> Acetoacetyl-CoA + NADH + H+ (R01975, EC 1.1.1.35). Catalysed by 3-hydroxyacyl-CoA dehydrogenase: DYI95_004470.
(S)-3-Hydroxybutanoyl-CoA <=> Acetoacetyl-CoA. (S)-3-Hydroxybutanoyl-CoA + NADP+ <=> Acetoacetyl-CoA + NADPH + H+ (R01976, EC 1.1.1.157). Catalysed by 3-hydroxybutyryl-CoA dehydrogenase: DYI95_010620.
